Capsella_grandiflora_SEED_model (dengxiao01/model_contorl): superpathway of acetyl-CoA biosynthesis
Organism: Capsella grandiflora
5 reactions and 7 genes.
The model file names no subsystems; reactions are grouped by the subsystem or pathway that their identifiers have in BiGG, VMH, KEGG or MetaCyc, so a group may be only a fragment of its pathway.

1. RXN0-1132 (rxn25977_n0), EC 1.8.1.4
   NAD + Pyruvate-dehydrogenase-dihydrolipoate ⇌ NADH + H+ + Pyruvate-dehydrogenase-lipoate  (nucleus_0)
   Genes: Cagra.0053s0008.1 or Cagra.4396s0002.1

2. dihydrolipoyl acetyltransferase d0 (rxn25978_d0), EC 2.3.1.12
   CoA + Pyruvate-dehydrogenase-acetylDHlipoyl → Acetyl-CoA + Pyruvate-dehydrogenase-dihydrolipoate  (stroma_0)
   Genes: Cagra.0736s0031.1 or Cagra.13886s0002.1 or Cagra.1262s0038.1 or Cagra.1889s0010.1 or Cagra.0167s0010.1

3. RXN0-1132 (rxn25977_d0), EC 1.8.1.4
   NAD + Pyruvate-dehydrogenase-dihydrolipoate ⇌ NADH + H+ + Pyruvate-dehydrogenase-lipoate  (stroma_0)
   Genes: Cagra.0053s0008.1 or Cagra.4396s0002.1

4. dihydrolipoyl acetyltransferase m0 (rxn25978_m0), EC 2.3.1.12
   CoA + Pyruvate-dehydrogenase-acetylDHlipoyl → Acetyl-CoA + Pyruvate-dehydrogenase-dihydrolipoate  (mitochondria_0)
   Genes: Cagra.0736s0031.1 or Cagra.13886s0002.1 or Cagra.1262s0038.1 or Cagra.1889s0010.1 or Cagra.0167s0010.1

5. RXN0-1132 (rxn25977_m0), EC 1.8.1.4
   NAD + Pyruvate-dehydrogenase-dihydrolipoate ⇌ NADH + H+ + Pyruvate-dehydrogenase-lipoate  (mitochondria_0)
   Genes: Cagra.0053s0008.1 or Cagra.4396s0002.1